One subsystem of EMBL GEMs Ruminococcus flavefaciens ATCC 19208, a genome-scale metabolic model of Ruminococcus flavefaciens ATCC 19208: 46 reactions and 12 genes.
The model file names no subsystems; reactions are grouped by the subsystem or pathway that their identifiers have in BiGG, VMH, KEGG or MetaCyc, so a group may be only a fragment of its pathway.

- 1,2-Diacyl-sn-glycerol (didodecanoyl, n-C12:0) [periplasm] -> 1,2-Diacyl-sn-glycerol (didodecanoyl, n-C12:0) [cytosol]. 1,2 diacylglycerol transport via flipping (periplasm to cytoplasm, n-C12:0), no gene assigned.
- 1,2-Diacyl-sn-glycerol (dihexadecanoyl, n-C16:0) [periplasm] -> 1,2-Diacyl-sn-glycerol (dihexadecanoyl, n-C16:0) [cytosol]. 1,2 diacylglycerol transport via flipping (periplasm to cytoplasm, n-C16:0), no gene assigned.
- 1,2-Diacyl-sn-glycerol (dioctadecanoyl, n-C18:0) [periplasm] -> 1,2-Diacyl-sn-glycerol (dioctadecanoyl, n-C18:0) [cytosol]. 1,2 diacylglycerol transport via flipping (periplasm to cytoplasm, n-C18:0), no gene assigned.
- 2-Acyl-sn-glycero-3-phosphoethanolamine (n-C12:0) [periplasm] -> 2-Acyl-sn-glycero-3-phosphoethanolamine (n-C12:0) [cytosol]. 2-Acyl-sn-glycero-3-phosphoethanolamine (n-C12:0) transporter via facilitated diffusion (periplasm), no gene assigned.
- 2-Acyl-sn-glycero-3-phosphoethanolamine (n-C14:0) [periplasm] -> 2-Acyl-sn-glycero-3-phosphoethanolamine (n-C14:0) [cytosol]. 2-Acyl-sn-glycero-3-phosphoethanolamine (n-C14:0) transporter via facilitated diffusion (periplasm), no gene assigned.
- 2-Acyl-sn-glycero-3-phosphoethanolamine (n-C14:1) [periplasm] -> 2-Acyl-sn-glycero-3-phosphoethanolamine (n-C14:1) [cytosol]. 2-Acyl-sn-glycero-3-phosphoethanolamine (n-C14:1) transporter via facilitated diffusion (periplasm), no gene assigned.
- 2-Acyl-sn-glycero-3-phosphoethanolamine (n-C16:0) [periplasm] -> 2-Acyl-sn-glycero-3-phosphoethanolamine (n-C16:0) [cytosol]. 2-Acyl-sn-glycero-3-phosphoethanolamine (n-C16:0) transporter via facilitated diffusion (periplasm), no gene assigned.
- 2-Acyl-sn-glycero-3-phosphoethanolamine (n-C16:1) [periplasm] -> 2-Acyl-sn-glycero-3-phosphoethanolamine (n-C16:1) [cytosol]. 2-Acyl-sn-glycero-3-phosphoethanolamine (n-C16:1) transporter via facilitated diffusion (periplasm), no gene assigned.
- 2-Acyl-sn-glycero-3-phosphoethanolamine (n-C18:0) [periplasm] -> 2-Acyl-sn-glycero-3-phosphoethanolamine (n-C18:0) [cytosol]. 2-Acyl-sn-glycero-3-phosphoethanolamine (n-C18:0) transporter via facilitated diffusion (periplasm), no gene assigned.
- 2-Acyl-sn-glycero-3-phosphoglycerol (n-C12:0) [periplasm] -> 2-Acyl-sn-glycero-3-phosphoglycerol (n-C12:0) [cytosol]. 2-Acyl-sn-glycero-3-phosphoglycerol (n-C12:0) transporter via facilitated diffusion (periplasm), no gene assigned.
- 2-Acyl-sn-glycero-3-phosphoglycerol (n-C14:0) [periplasm] -> 2-Acyl-sn-glycero-3-phosphoglycerol (n-C14:0) [cytosol]. 2-Acyl-sn-glycero-3-phosphoglycerol (n-C14:0) transporter via facilitated diffusion (periplasm), no gene assigned.
- 2-Acyl-sn-glycero-3-phosphoglycerol (n-C16:0) [periplasm] -> 2-Acyl-sn-glycero-3-phosphoglycerol (n-C16:0) [cytosol]. 2-Acyl-sn-glycero-3-phosphoglycerol (n-C16:0) transporter via facilitated diffusion (periplasm), no gene assigned.
- 2-Acyl-sn-glycero-3-phosphoglycerol (n-C16:1) [periplasm] -> 2-Acyl-sn-glycero-3-phosphoglycerol (n-C16:1) [cytosol]. 2-Acyl-sn-glycero-3-phosphoglycerol (n-C16:1) transporter via facilitated diffusion (periplasm), no gene assigned.
- 2-Acyl-sn-glycero-3-phosphoglycerol (n-C18:0) [periplasm] -> 2-Acyl-sn-glycero-3-phosphoglycerol (n-C18:0) [cytosol]. 2-Acyl-sn-glycero-3-phosphoglycerol (n-C18:0) transporter via facilitated diffusion (periplasm), no gene assigned.
- H+ [periplasm] + 3-Oxoadipate [periplasm] <-> H+ [cytosol] + 3-Oxoadipate [cytosol]. 3OXOADPt LPAREN pp RPAREN, no gene assigned.
- H+ [periplasm] + 4-Hydroxyphenylacetate [periplasm] -> H+ [cytosol] + 4-Hydroxyphenylacetate [cytosol]. 4 hydroxyphenylacetate transport in via proton symport periplasm, encoded by L870_RS17520 [WP_051411538_1].
- Adenine [periplasm] + H+ [periplasm] <-> Adenine [cytosol] + H+ [cytosol]. Adenine transport via proton symport (reversible) (periplasm), encoded by L870_RS0103970 [WP_028517027_1].
- ATP [cytosol] + H2O [cytosol] + Calcium [periplasm] -> ADP [cytosol] + Calcium [cytosol] + H+ [cytosol] + Phosphate [cytosol]. Calcium transport via ABC system (periplasm) (EC 3.6.3.8), encoded by L870_RS0110590 [WP_028518126_1].
- GTP [cytosol] + H2O [cytosol] + Fe3+ [periplasm] -> Fe3+ [cytosol] + GDP [cytosol] + H+ [cytosol] + Phosphate [cytosol]. Iron (III) transport via ABC system (GTP) (periplasm), encoded by hflX [WP_037270969_1].
- ATP [cytosol] + H2O [cytosol] + Glycerophosphoglycerol [periplasm] -> ADP [cytosol] + Glycerophosphoglycerol [cytosol] + H+ [cytosol] + Phosphate [cytosol]. Sn-glycerol-3-phosphoglycerol transport via ABC system (periplasm), no gene assigned.
- ATP [cytosol] + H2O [cytosol] + D-Galactose [periplasm] -> ADP [cytosol] + D-Galactose [cytosol] + H+ [cytosol] + Phosphate [cytosol]. D-galactose transport via ABC system (periplasm) (EC 3.6.3.17), encoded by L870_RS0114060 [WP_028518691_1] and L870_RS0114065 [WP_028518692_1] and L870_RS17825 [WP_080676468_1] and WP_080676476.1.
- Glycerol [cytosol] <-> Glycerol [periplasm]. Glycerol transport via channel (periplasm), spontaneous (no gene).
- H2O [periplasm] <-> H2O [cytosol]. H2O transport via diffusion (periplasm), encoded by L870_RS16295 [WP_037270728_1] (can also be spontaneous).
- H+ [periplasm] + Hexanoate (n-C6:0) [periplasm] <-> H+ [cytosol] + Hexanoate (n-C6:0) [cytosol]. Hexanoate transport via proton symport, reversible (periplasm), no gene assigned.
- H+ [periplasm] + Lactose [periplasm] <-> H+ [cytosol] + Lactose [cytosol]. Lactose transport via proton symport (periplasm), no gene assigned.
- ATP [cytosol] + H2O [cytosol] + 1,2-dihexadecanoyl-sn-glycerol 3-phosphate [cytosol] -> ADP [cytosol] + H+ [cytosol] + Phosphate [cytosol] + 1,2-dihexadecanoyl-sn-glycerol 3-phosphate [periplasm]. Phosphatidate transport via ABC system (n-C16:0, periplasm), encoded by L870_RS0101400 [WP_028516594_1].
- ATP [cytosol] + H2O [cytosol] + 1,2-dioctadecanoyl-sn-glycerol 3-phosphate [cytosol] -> ADP [cytosol] + H+ [cytosol] + Phosphate [cytosol] + 1,2-dioctadecanoyl-sn-glycerol 3-phosphate [periplasm]. Phosphatidate transport via ABC system (n-C18:0, periplasm), encoded by L870_RS0101400 [WP_028516594_1].
- ATP [cytosol] + H2O [cytosol] + Phosphatidylethanolamine (didodecanoyl, n-C12:0) [cytosol] -> ADP [cytosol] + H+ [cytosol] + Phosphate [cytosol] + Phosphatidylethanolamine (didodecanoyl, n-C12:0) [periplasm]. Phosphatidylethanolamine transport via ABC system (n-C12:0, periplasm), encoded by L870_RS0101400 [WP_028516594_1] or L870_RS0102085 [WP_028516721_1].
- ATP [cytosol] + H2O [cytosol] + Phosphatidylethanolamine (ditetradecanoyl, n-C14:0) [cytosol] -> ADP [cytosol] + H+ [cytosol] + Phosphate [cytosol] + Phosphatidylethanolamine (ditetradecanoyl, n-C14:0) [periplasm]. Phosphatidylethanolamine transport via ABC system (n-C14:0, periplasm), encoded by L870_RS0101400 [WP_028516594_1].
- ATP [cytosol] + H2O [cytosol] + Phosphatidylethanolamine (ditetradec-7-enoyl, n-C14:1) [cytosol] -> ADP [cytosol] + H+ [cytosol] + Phosphate [cytosol] + Phosphatidylethanolamine (ditetradec-7-enoyl, n-C14:1) [periplasm]. Phosphatidylethanolamine transport via ABC system (n-C14:1, periplasm), encoded by L870_RS0101400 [WP_028516594_1].
- ATP [cytosol] + H2O [cytosol] + Phosphatidylethanolamine (dihexadecanoyl, n-C16:0) [cytosol] -> ADP [cytosol] + H+ [cytosol] + Phosphate [cytosol] + Phosphatidylethanolamine (dihexadecanoyl, n-C16:0) [periplasm]. Phosphatidylethanolamine transport via ABC system (n-C16:0, periplasm), encoded by L870_RS0101400 [WP_028516594_1] or L870_RS0102085 [WP_028516721_1].
- ATP [cytosol] + H2O [cytosol] + Phosphatidylethanolamine (dihexadec-9enoyl, n-C16:1) [cytosol] -> ADP [cytosol] + H+ [cytosol] + Phosphate [cytosol] + Phosphatidylethanolamine (dihexadec-9enoyl, n-C16:1) [periplasm]. Phosphatidylethanolamine transport via ABC system (n-C16:1, periplasm), encoded by L870_RS0101400 [WP_028516594_1] or L870_RS0102085 [WP_028516721_1].
- ATP [cytosol] + H2O [cytosol] + Phosphatidylethanolamine (dioctadecanoyl, n-C18:0) [cytosol] -> ADP [cytosol] + H+ [cytosol] + Phosphate [cytosol] + Phosphatidylethanolamine (dioctadecanoyl, n-C18:0) [periplasm]. Phosphatidylethanolamine transport via ABC system (n-C18:0, periplasm), encoded by L870_RS0101400 [WP_028516594_1] or L870_RS0102085 [WP_028516721_1].
- ATP [cytosol] + H2O [cytosol] + Phosphatidylglycerol (didodecanoyl, n-C12:0) [cytosol] -> ADP [cytosol] + H+ [cytosol] + Phosphate [cytosol] + Phosphatidylglycerol (didodecanoyl, n-C12:0) [periplasm]. Phosphatidylglycerol transport via ABC system (n-C12:0, periplasm), encoded by L870_RS0101400 [WP_028516594_1].
- ATP [cytosol] + H2O [cytosol] + Phosphatidylglycerol (ditetradecanoyl, n-C14:0) [cytosol] -> ADP [cytosol] + H+ [cytosol] + Phosphate [cytosol] + Phosphatidylglycerol (ditetradecanoyl, n-C14:0) [periplasm]. Phosphatidylglycerol transport via ABC system (n-C14:0, periplasm), encoded by L870_RS0101400 [WP_028516594_1].
- ATP [cytosol] + H2O [cytosol] + Phosphatidylglycerol (dihexadecanoyl, n-C16:0) [cytosol] -> ADP [cytosol] + H+ [cytosol] + Phosphate [cytosol] + Phosphatidylglycerol (dihexadecanoyl, n-C16:0) [periplasm]. Phosphatidylglycerol transport via ABC system (n-C16:0, periplasm), encoded by L870_RS0101400 [WP_028516594_1].
- ATP [cytosol] + H2O [cytosol] + Phosphatidylglycerol (dihexadec-9-enoyl, n-C16:1) [cytosol] -> ADP [cytosol] + H+ [cytosol] + Phosphate [cytosol] + Phosphatidylglycerol (dihexadec-9-enoyl, n-C16:1) [periplasm]. Phosphatidylglycerol transport via ABC system (n-C16:1, periplasm), encoded by L870_RS0101400 [WP_028516594_1].
- ATP [cytosol] + H2O [cytosol] + Phosphatidylglycerol (dioctadecanoyl, n-C18:0) [cytosol] -> ADP [cytosol] + H+ [cytosol] + Phosphate [cytosol] + Phosphatidylglycerol (dioctadecanoyl, n-C18:0) [periplasm]. Phosphatidylglycerol transport via ABC system (n-C18:0, periplasm), encoded by L870_RS0101400 [WP_028516594_1].
- ATP [cytosol] + H2O [cytosol] + Phosphatidylglycerol (dioctadec-11-enoyl, n-C18:1) [cytosol] -> ADP [cytosol] + H+ [cytosol] + Phosphate [cytosol] + Phosphatidylglycerol (dioctadec-11-enoyl, n-C18:1) [periplasm]. Phosphatidylglycerol transport via ABC system (n-C18:1, periplasm), encoded by L870_RS0101400 [WP_028516594_1].
- ATP [cytosol] + H2O [cytosol] + Phosphatidylglycerophosphate (didodecanoyl, n-C12:0) [cytosol] -> ADP [cytosol] + H+ [cytosol] + Phosphate [cytosol] + Phosphatidylglycerophosphate (didodecanoyl, n-C12:0) [periplasm]. Phosphatidylglycerophosphate transport via ABC system (n-C12:0, periplasm), encoded by L870_RS0101400 [WP_028516594_1] or L870_RS0102085 [WP_028516721_1].
- ATP [cytosol] + H2O [cytosol] + Phosphatidylglycerophosphate (ditetradecanoyl, n-C14:0) [cytosol] -> ADP [cytosol] + H+ [cytosol] + Phosphate [cytosol] + Phosphatidylglycerophosphate (ditetradecanoyl, n-C14:0) [periplasm]. Phosphatidylglycerophosphate transport via ABC system (n-C14:0, periplasm), encoded by L870_RS0101400 [WP_028516594_1].
- ATP [cytosol] + H2O [cytosol] + Phosphatidylglycerophosphate (dihexadecanoyl, n-C16:0) [cytosol] -> ADP [cytosol] + H+ [cytosol] + Phosphate [cytosol] + Phosphatidylglycerophosphate (dihexadecanoyl, n-C16:0) [periplasm]. Phosphatidylglycerophosphate transport via ABC system (n-C16:0, periplasm), encoded by L870_RS0101400 [WP_028516594_1] or L870_RS0102085 [WP_028516721_1].
- ATP [cytosol] + H2O [cytosol] + Phosphatidylglycerophosphate (dihexadec-9-enoyl, n-C16:1) [cytosol] -> ADP [cytosol] + H+ [cytosol] + Phosphate [cytosol] + Phosphatidylglycerophosphate (dihexadec-9-enoyl, n-C16:1) [periplasm]. Phosphatidylglycerophosphate transport via ABC system (n-C16:1, periplasm), encoded by L870_RS0101400 [WP_028516594_1] or L870_RS0102085 [WP_028516721_1].
- ATP [cytosol] + H2O [cytosol] + Phosphatidylglycerophosphate (dioctadecanoyl, n-C18:0) [cytosol] -> ADP [cytosol] + H+ [cytosol] + Phosphate [cytosol] + Phosphatidylglycerophosphate (dioctadecanoyl, n-C18:0) [periplasm]. Phosphatidylglycerophosphate transport via ABC system (n-C18:0, periplasm), encoded by L870_RS0101400 [WP_028516594_1] or L870_RS0102085 [WP_028516721_1].
- ATP [cytosol] + H2O [cytosol] + D-Ribose [periplasm] -> ADP [cytosol] + H+ [cytosol] + Phosphate [cytosol] + D-Ribose [cytosol]. D-ribose transport via ABC system (periplasm) (EC 3.6.3.17), encoded by uvrA [WP_028518348_1] or (L870_RS0114060 [WP_028518691_1] and L870_RS0114065 [WP_028518692_1] and WP_080676476.1) or (L870_RS0114060 [WP_028518691_1] and L870_RS0114065 [WP_028518692_1] and L870_RS17825 [WP_080676468_1] and WP_080676476.1).
- H+ [periplasm] + L-Xylulose [periplasm] -> H+ [cytosol] + L-Xylulose [cytosol]. L-xylulose transport in via proton symport (periplasm), no gene assigned.

Genes: L870_RS17520, L870_RS0103970, L870_RS0110590, hflX, L870_RS0114060, L870_RS0114065, L870_RS17825, WP_080676476.1, L870_RS16295, L870_RS0101400, L870_RS0102085, uvrA

Subsystem: Transport, Inner Membrane